449673.7 (emmamglass/ProbioticsAndWomensHealth): Galactose metabolism
Organism: Bacteroides stercoris ATCC 43183
20 reactions and 26 genes.
The model file names no subsystems; reactions are grouped by the subsystem or pathway that their identifiers have in BiGG, VMH, KEGG or MetaCyc, so a group may be only a fragment of its pathway.
Identifiers like ncl:C5F47_00650 are KEGG genes, often of other species, which seem to stand in for this genome's matching genes.

reaction | equation | compartment | EC | gene rule | PMID
rxn38829_c: 4-epimerase | UDP-glucose <-> UDP-galactose | cytosol | 5.1.3.2 | ncl:C5F47_00650 or bvs:BARVI_07710 or bis:DXK01_018060 | -
rxn00358_c: UDP-D-galactopyranose furanomutase | UDP-galactose <-> UDP-D-galacto-1,4-furanose | cytosol | 5.4.99.9 | bhf:C3V43_10110 | -
rxn35560_c: Lactose galactohydrolase | beta-Lactose + H2O <-> beta D-Galactose + ALPHA-D-GLUCOSE | cytosol | 3.2.1.108 | mum:FCL38_10390 or bun:Bun01g_00360 or psn:Pedsa_3402 or bun:Bun01g_19170 or alus:STSP2_02529 or fmg:HYN48_03960 or bhf:C3V43_03980 or bcel:BcellWH2_02350 or plw:D5F53_23585 or bfr:BF3244 or lrs:PX52LOC_03356 | -
rxn33488_c: Sucrose Alpha-Glucohydrolase | Sucrose + H2O <-> D-Fructose + ALPHA-D-GLUCOSE | cytosol | 3.2.1.10, 3.2.1.20, 3.2.1.26 | gwc:GWCH70_0704 or bcel:BcellWH2_04264 or bcel:BcellWH2_01342 | -
rxn33560_c: Stachyose Fructohydrolase | Stachyose + H2O <-> Manninotriose + D-Fructose | cytosol | 3.2.1.26 | bcel:BcellWH2_01342 | -
rxn31954_c: Raffinose Fructohydrolase | Melitose + H2O <-> Melibiose + D-Fructose | cytosol | 3.2.1.26 | bcel:BcellWH2_01342 | -
rxn15139_c: Melibiose Galactohydrolase | H2O + Melibiose <-> alpha-D-Galactose + ALPHA-D-GLUCOSE | cytosol | 3.2.1.22 | bvs:BARVI_10620 or bcel:BcellWH2_01331 or rdp:RD2015_1133 | -
rxn38342_c: R06070 | H2O + Melitose <-> Sucrose + alpha-D-Galactose | cytosol | 3.2.1.-, 3.2.1.22 | bvs:BARVI_10620 or bcel:BcellWH2_01331 or rdp:RD2015_1133 | -
rxn38341_c: R03634 | H2O + Stachyose <-> Melitose + alpha-D-Galactose | cytosol | 3.2.1.22 | bvs:BARVI_10620 or bcel:BcellWH2_01331 or rdp:RD2015_1133 | -
rxn34778_c: Manninotriose Galactohydrolase | H2O + Manninotriose <-> Galactose + Melibiose | cytosol | 3.2.1.22 | bvs:BARVI_10620 or bcel:BcellWH2_01331 or rdp:RD2015_1133 | -
rxn34770_c: ATP:D-galactose 1-phosphotransferase | ATP + Galactose <-> D-Galactose 1-phosphate + ADP + H+ | cytosol | 2.7.1.6 | bun:Bun01g_21820 | -
rxn34772_c: Galactosylglycerol Galactohydrolase | Galactosylglycerol + H2O <-> Glycerol + Galactose | cytosol | 3.2.1.22 | bvs:BARVI_10620 or bcel:BcellWH2_01331 or rdp:RD2015_1133 | -
rxn34777_c: Melibiitol Galactohydrolase | Melibiitol + H2O <-> Sorbitol + Galactose | cytosol | 3.2.1.22 | bvs:BARVI_10620 or bcel:BcellWH2_01331 or rdp:RD2015_1133 | -
rxn34769_c: Epimelibiose Galactohydrolase | Epimelibiose + H2O <-> D-Mannose + Galactose | cytosol | 3.2.1.22 | bvs:BARVI_10620 or bcel:BcellWH2_01331 or rdp:RD2015_1133 | -
rxn34779_c: 3-O-Alpha-D-Galactosyl-1D-Myo-Inositol Galactohydrolase | Galactinol + H2O <-> Galactose + L-Inositol | cytosol | 3.2.1.22 | bvs:BARVI_10620 or bcel:BcellWH2_01331 or rdp:RD2015_1133 | -
rxn06934_c: Protein-N(pai)-phosphohistidine:sugar N(pai)-phosphotransferase | Dulcose + Protein N-pros-phosphohistidine <-> Galactitol 1-phosphate + Protein histidine | cytosol | 2.7.1.69 | bsa:Bacsa_2602 | -
rxn32803_c: CTP:D-Tagatose 6-phosphate 1-phosphotransferase | D-Tagatose 6-phosphate + CTP <-> CDP + D-Tagatose 1,6-biphosphate + H+ | cytosol | 2.7.1.11 | bun:Bun01g_37660 or parc:CI960_00605 | -
rxn32571_c: ITP:D-Tagatose 6-phosphate 1-phosphotransferase | ITP + D-Tagatose 6-phosphate <-> H+ + IDP + D-Tagatose 1,6-biphosphate | cytosol | 2.7.1.11 | bun:Bun01g_37660 or parc:CI960_00605 | -
rxn32492_c: UTP:D-Tagatose 6-phosphate 1-phosphotransferase | UTP + D-Tagatose 6-phosphate <-> UDP + H+ + D-Tagatose 1,6-biphosphate | cytosol | 2.7.1.11 | bun:Bun01g_37660 or parc:CI960_00605 | -
rxn33087_c: ATP:D-tagatose-6-phosphate 1-phosphotransferase | ATP + D-Tagatose 6-phosphate <-> ADP + H+ + D-Tagatose 1,6-biphosphate | cytosol | 2.7.1.11, 2.7.1.144, 2.7.1.56 | bun:Bun01g_37660 or bcel:BcellWH2_02479 or parc:CI960_00605 | -

Genes: gwc:GWCH70_0704, bcel:BcellWH2_04264, bcel:BcellWH2_01342, ncl:C5F47_00650, bvs:BARVI_07710, bis:DXK01_018060, mum:FCL38_10390, bun:Bun01g_00360, psn:Pedsa_3402, bun:Bun01g_19170, alus:STSP2_02529, fmg:HYN48_03960, bhf:C3V43_03980, bcel:BcellWH2_02350, plw:D5F53_23585, bfr:BF3244, lrs:PX52LOC_03356, bsa:Bacsa_2602, bun:Bun01g_37660, parc:CI960_00605, bcel:BcellWH2_02479, bun:Bun01g_21820, bhf:C3V43_10110, bvs:BARVI_10620, bcel:BcellWH2_01331, rdp:RD2015_1133